One subsystem of AGORA2 Salmonella enterica subsp enterica serovar Enteritidis str CDC 2010K 1445, a genome-scale metabolic model of Salmonella enterica subsp enterica serovar Enteritidis str CDC 2010K 1445, version 2.01: 9 reactions and 8 genes.

reaction | equation | compartment | EC | gene rule | PMID
Ferrochelatase, Cytosol | Fe2+ + Protoporphyrin -> 2 H+ + Protoheme | cytosol | - | SEEE1445_RS44615 | -
Heme O synthase | Farnesyl diphosphate + H2O + Protoheme -> Heme O + Diphosphate | cytosol | 2.5.1.- | SEEE1445_RS44850 | -
glutamate-1-semialdehyde aminotransferase | L-Glutamate 1-semialdehyde <-> 5-Amino-4-oxopentanoate | cytosol | 5.4.3.8 | SEEE1445_RS39350 | -
Porphobilinogen Synthase | 2 5-Amino-4-oxopentanoate -> 2 H2O + H+ + Porphobilinogen | cytosol | 4.2.1.24 | SEEE1445_RS45185 | -
Hydroxymethylbilane Synthase | H2O + 4 Porphobilinogen -> Hydroxymethylbilane + 4 Ammonium | cytosol | 2.5.1.61, 4.3.1.8 | SEEE1445_RS24530 | -
Uroporphyrinogen-Iii Synthase | Hydroxymethylbilane -> H2O + Uroporphyrinogen III | cytosol | 4.2.1.75 | SEEE1445_RS24525 | -
Uroporphyrinogen Decarboxylase (Uroporphyrinogen Iii) | 4 H+ + Uroporphyrinogen III -> 4 CO2 + Coproporphyrinogen III | cytosol | 4.1.1.37 | SEEE1445_RS32150 | -
Coproporphyrinogen Oxidase (O2 Required) | Coproporphyrinogen III + 2 H+ + O2 -> 2 CO2 + 2 H2O + Protoporphyrinogen IX | cytosol | 1.3.3.3 | SEEE1445_RS38425 | -
uroporphyrinogen decarboxylase (uroporphyrinogen I) | UroporphyrinogenI + 4 H+ -> 4 CO2 + Coproporphyrinogen I | cytosol | 4.1.1.37 | SEEE1445_RS32150 | -

Genes: SEEE1445_RS38425, SEEE1445_RS44615, SEEE1445_RS39350, SEEE1445_RS44850, SEEE1445_RS24530, SEEE1445_RS45185, SEEE1445_RS24525, SEEE1445_RS32150

Subsystem: Heme synthesis